Burkholderia_pseudomallei_K96243_SEED_model (yw595/SEED): Reactions with no subsystem (part 2 of 4)
Organism: Burkholderia pseudomallei K96243
685 reactions and 510 genes.

- S-Adenosyl-homocysteine + H+ + 5-Methyltetrahydropteroyltri-L-glutamate ⇌ S-Adenosyl-L-methionine + Tetrahydropteroyltri-L-glutamate in the cytosol. Methyltransferase (EC 2.1.1.-), encoded by peg.4900.
- S-Adenosyl-L-methionine + S + Dethiobiotin → L-Methionine + H+ + BIOT + 5'-Deoxyadenosine in the cytosol. Biotin synthase (EC 2.8.1.6), encoded by peg.2866.
- S-Adenosyl-L-methionine + 2-Octaprenyl-3-methyl-5-hydroxy-6-methoxy-1,4-benzoquinone ⇌ S-Adenosyl-homocysteine + Ubiquinone-8 in the cytosol. 3-demethylubiquinone-9 3-o-methyltransferase (EC 2.1.1.64), encoded by peg.4870.
- Glycolate + Menaquinone 8 → Glyoxalate + Menaquinol 8 in the cytosol. Glycolate oxidase, encoded by peg.5671 and peg.5672 and peg.5673.
- Glycerol-3-phosphate + Menaquinone 8 → Glycerone-phosphate + Menaquinol 8 in the cytosol. glycerol-3-phosphate dehydrogenase (menaquinone-8) (EC 1.1.99.5), encoded by peg.2521.
- S-Dihydroorotate + Menaquinone 8 → Orotate + Menaquinol 8 in the cytosol. dihydroorotic acid (menaquinone-8) (EC 1.3.3.1), encoded by peg.4003.
- PRPP + Orotate → PPi + Orotidylic acid in the cytosol. Orotidine-5'-phosphate:pyrophosphate phosphoribosyltransferase (EC 2.4.2.10), encoded by peg.5593.
- H+ + Orotidylic acid → CO2 + UMP in the cytosol. Orotidine-5'-phosphate carboxy-lyase (EC 4.1.1.23), encoded by peg.5446.
- Undecaprenylphosphate + UDP-N-acetylmuramoyl-L-alanyl-D-glutamyl-6-carboxy-L-lysyl-D-alanyl- D-alanine ⇌ UMP + Undecaprenyl-diphospho-N-acetylmuramoyl-L-alanyl-D-glutamyl-meso-2-6-diaminopimeloyl-D-alanyl-D-alanine in the cytosol. UDPMurAc(oyl-L-Ala-D-gamma-Glu-L-Lys-D-Ala-D-Ala):undecaprenyl- (EC 2.7.8.13), encoded by peg.5643.
- ATP + UMP ⇌ ADP + UDP in the cytosol. ATP:nucleoside-phosphate phosphotransferase (EC 2.7.4.4), encoded by peg.4476.
- Undecaprenylphosphate + UDPMurAc(oyl-L-Ala-D-gamma-Glu-L-Lys-D-Ala-D-Ala) ⇌ UMP + MurAc(oyl-L-Ala-D-gamma-Glu-L-Lys-D-Ala-D-Ala)-diphospho- undecaprenol in the cytosol. UDPMurAc(oyl-L-Ala-D-gamma-Glu-L-Lys-D-Ala-D-Ala):undecaprenyl- (EC 2.7.8.13), encoded by peg.5643.
- UDP-N-acetylglucosamine + Undecaprenylphosphate ⇌ UMP + Undecaprenyl diphospho N-acetyl-glucosamine in the cytosol. UDP-N-acetylglucosamine:undecaprenylphosphate N-acetylglucosamine -1-phosphate transferase (EC 2.7.8.33), encoded by peg.4998 and peg.5000.
- UDP-N-acetylglucosamine + MurAc(oyl-L-Ala-D-gamma-Glu-L-Lys-D-Ala-D-Ala)-diphospho- undecaprenol ⇌ UDP + Undecaprenyl-diphospho-N-acetylmuramoyl-(N-acetylglucosamine)-L-alanyl-gamma-D-glutamyl-L-lysyl-D-alanyl-D-alanine in the cytosol. UDP-N-acetylglucosamine-N-acetylmuramyl-(pentapeptide)pyrophosphoryl-undecaprenol N-acetylglucosamine transferase (EC 2.4.1.227), encoded by peg.5642.
- ATP + NH3 + Undecaprenyl-diphospho-N-acetylmuramoyl-(N-acetylglucosamine)-L-alanyl-gamma-D-glutamyl-L-lysyl-D-alanyl-D-alanine → ADP + Phosphate + H+ + Undecaprenyl-diphospho-N-acetylmuramoyl-(N-acetylglucosamine)-L-alanyl-D-isoglutaminyl-L-lysyl-D-alanyl-D-alanine in the cytosol. Undecaprenyl-diphospho-N-acetylmuramoyl-(N-acetylglucosamine)- (EC 6.3.1.2), encoded by peg.4263.
- UDP-N-acetylglucosamine + Undecaprenyl-diphospho-N-acetylmuramoyl-L-alanyl-D-glutamyl-meso-2-6-diaminopimeloyl-D-alanyl-D-alanine ⇌ UDP + Undecaprenyl-diphospho-N-acetylmuramoyl--N-acetylglucosamine-L-ala-D-glu-meso-2-6-diaminopimeloyl-D-ala-D-ala in the cytosol. UDP-N-acetylglucosamine-N-acetylmuramyl-(pentapeptide)pyrophosphoryl-undecaprenol N-acetylglucosamine transferase (EC 2.4.1.227), encoded by peg.5642.
- ATP + NH3 + Undecaprenyl-diphospho-N-acetylmuramoyl--N-acetylglucosamine-L-ala-D-glu-meso-2-6-diaminopimeloyl-D-ala-D-ala → ADP + Phosphate + H+ + Undecaprenyl-diphospho-N-acetylmuramoyl-(N-acetylglucosamine)-L-alanyl-D-glutaminyl-meso-2,6-diaminopimeloyl-D-alanyl-D-alanine in the cytosol. Undecaprenyl-diphospho-N-acetylmuramoyl-(N-acetylglucosamine)- (EC 6.3.1.2), encoded by peg.4263.
- H+ [cytosol] + Na+_Na [extracellular] ⇌ H+ [extracellular] + Na+_Na [cytosol]. Proton sodium antiport, encoded by (peg.1929) or (peg.2861).
- Malonate [extracellular] + Na+_Na [extracellular] ⇌ Malonate [cytosol] + Na+_Na [cytosol]. transport of malonate [extraorganism-cytosol](secondary symport), encoded by peg.3849 and peg.3850.
- H+ + Malonate → CO2 + Acetate in the cytosol. malonate decarboxylase (EC 4.1.1.88, 4.1.1.89), encoded by peg.3865 and peg.3866 and peg.3867 and peg.3868 and peg.3869 and peg.3870 and peg.3871.
- Glycerol-3-phosphate + CDP-1,2-didodecanoylglycerol ⇌ CMP + Phosphatidylglycerophosphate didodecanoyl in the cytosol. Phosphatidylglycerol synthase (n-C12:0) (EC 2.7.8.5), encoded by peg.4309.
- H2O + Phosphatidylglycerophosphate didodecanoyl → Phosphate + H+ + Phosphatidylglycerol didodecanoyl in the cytosol. phosphatidylglycerol phosphate phosphatase (n-C14:0) (EC 3.1.3.27), encoded by peg.5444.
- Glycerol-3-phosphate + fa12coa → CoA + 1-anteisoheptadecanoyl-sn-glycerol 3-phosphate in the cytosol. anteisoheptadecanoyl-glycerol-3-phosphate O-acyltransferase (EC 2.3.1.15), encoded by peg.3180 and peg.4761.
- fa12coa + 1-anteisoheptadecanoyl-sn-glycerol 3-phosphate → CoA + 1,2-dianteisoheptadecanoyl-sn-glycerol 3-phosphate in the cytosol. anteisoheptadecanoyl-1-acylglycerol-3-phosphate O-acyltransferase (EC 2.3.1.51), encoded by peg.4891.
- CTP + 1,2-dianteisoheptadecanoyl-sn-glycerol 3-phosphate ⇌ PPi + CDP-1,2-dianteisoheptadecanoylglycerol in the cytosol. anteisoheptadecanoyl-phosphatidate cytidylyltransferase (EC 2.7.7.41), encoded by peg.4473.
- L-Serine + CDP-1,2-dianteisoheptadecanoylglycerol → CMP + H+ + Dianteisoheptadecanoylphosphatidylserine in the cytosol. anteisoheptadecanoyl-CDPdiacylglycerol-serine O-phosphatidyltransferase (EC 2.7.8.8), encoded by peg.3550.
- 2 H+ + Dianteisoheptadecanoylphosphatidylserine ⇌ CO2 + Dianteisoheptadecanoylphosphatidylethanolamine in the cytosol. anteisoheptadecanoyl-phosphatidylserine decarboxylase (EC 4.1.1.65), encoded by (peg.2081) or (peg.3549).
- Glycerol-3-phosphate + CDP-1,2-dianteisoheptadecanoylglycerol ⇌ CMP + Dianteisoheptadecanoylphosphatidylglycerophosphate in the cytosol. anteisoheptadecanoyl-CDPdiacylglycerol:sn-glycerol-3-phosphate 3-phosphatidyltransferase (EC 2.7.8.5), encoded by peg.4309.
- H2O + Dianteisoheptadecanoylphosphatidylglycerophosphate → Phosphate + H+ + Dianteisoheptadecanoylphosphatidylglycerol in the cytosol. anteisoheptadecanoyl-Phosphatidylglycerophosphate phosphohydrolase (EC 3.1.3.27), encoded by peg.5444.
- 2 Dianteisoheptadecanoylphosphatidylglycerol ⇌ Glycerol + Anteisoheptadecanoylcardiolipin (B. subtilis) in the cytosol. anteisoheptadecanoyl-cardiolipin synthase, encoded by (peg.1932) or (peg.2411) or (peg.4552).
- 2 Dianteisopentadecanoylphosphatidylglycerol ⇌ Glycerol + Anteisopentadecanoylcardiolipin (B. subtilis) in the cytosol. anteisopentadecanoyl-cardiolipin synthase, encoded by (peg.1932) or (peg.2411) or (peg.4552).
- Glycerol [cytosol] ⇌ Glycerol [extracellular]. glycerol transport in/out via diffusion reversible, encoded by peg.2519.
- 2 Phosphatidylglycerol ditetradecanoyl ⇌ Glycerol + Myristoylcardiolipin (B. subtilis) in the cytosol. myristoyl-cardiolipin synthase, encoded by (peg.1932) or (peg.2411) or (peg.4552).
- ATP + 1,2-Dianteisoheptadecanoyl-sn-glycerol ⇌ ADP + 1,2-dianteisoheptadecanoyl-sn-glycerol 3-phosphate in the cytosol. anteisoheptadecanoyl-Diacylglycerol kinase (EC 2.7.1.107), encoded by peg.3539.
- H2O + 1-dodecanoyl-sn-glycerol 3-phosphate ⇌ H+ + Glycerol-3-phosphate + ddca in the cytosol. Lysophospholipase L1 (2-acylglycerophosphotidate, n-C12:0) (periplasm) (EC 3.1.1.5), encoded by (peg.1209) or (peg.4849).
- H2O + 2-octadecanoyl-sn-glycerol 3-phosphate ⇌ H+ + Glycerol-3-phosphate + ocdca in the cytosol. Lysophospholipase L2 (2-acylglycerophosphotidate, n-C18:0) (EC 3.1.1.5), encoded by (peg.1209) or (peg.4849).
- Glycerol-3-phosphate + Myristoyl-CoA → CoA + 1-tetradecanoyl-sn-glycerol 3-phosphate in the cytosol. myristoyl-glycerol-3-phosphate O-acyltransferase (EC 2.3.1.15), encoded by peg.3180 and peg.4761.
- Myristoyl-CoA + 1-tetradecanoyl-sn-glycerol 3-phosphate → CoA + 1,2-ditetradecanoyl-sn-glycerol 3-phosphate in the cytosol. myristoyl-1-acylglycerol-3-phosphate O-acyltransferase (EC 2.3.1.51), encoded by peg.4891.
- CTP + 1,2-ditetradecanoyl-sn-glycerol 3-phosphate ⇌ PPi + CDP-1,2-ditetradecanoylglycerol in the cytosol. CDP-diacylglycerol synthetase (n-C14:0) (EC 2.7.7.41), encoded by peg.4473.
- L-Serine + CDP-1,2-ditetradecanoylglycerol → CMP + H+ + phosphatidylserine ditetradecanoyl in the cytosol. Phosphatidylserine syntase (n-C14:0) (EC 2.7.8.8), encoded by peg.3550.
- 2 H+ + phosphatidylserine ditetradecanoyl ⇌ CO2 + phosphatidylethanolamine ditetradecanoyl in the cytosol. Phosphatidylserine decarboxylase (n-C14:0) (EC 4.1.1.65), encoded by (peg.2081) or (peg.3549).
- Glycerol-3-phosphate + CDP-1,2-ditetradecanoylglycerol ⇌ CMP + Phosphatidylglycerophosphate ditetradecanoyl in the cytosol. Phosphatidylglycerol synthase (n-C14:0) (EC 2.7.8.5), encoded by peg.4309.
- H2O + Phosphatidylglycerophosphate ditetradecanoyl → Phosphate + H+ + Phosphatidylglycerol ditetradecanoyl in the cytosol. phosphatidylglycerol phosphate phosphatase (n-C14:0) (EC 3.1.3.27), encoded by peg.5444.
- ATP + 1,2-Diacyl-sn-glycerol ditetradecanoyl ⇌ ADP + 1,2-ditetradecanoyl-sn-glycerol 3-phosphate in the cytosol. diacylglycerol kinase (n-C14:0) (EC 2.7.1.107), encoded by peg.3539.
- H2O + 1-tetradecanoyl-sn-glycerol 3-phosphate ⇌ H+ + Glycerol-3-phosphate + Myristic acid in the cytosol. Lysophospholipase L1 (2-acylglycerophosphotidate, n-C14:0) (periplasm) (EC 3.1.1.5), encoded by (peg.1209) or (peg.4849).
- Glycerol-3-phosphate + Palmitoyl-ACP → ACP + 1-hexadecanoyl-sn-glycerol 3-phosphate in the cytosol. glycerol-3-phosphate acyltransferase (C16:0) (EC 2.3.1.15), encoded by peg.3180 and peg.4761.
- CoA + 13-methyl-tetra-decanoyl-ACP ⇌ fa3coa + ACP in the cytosol. 13-methyl-tetra-decanoyl-ACP:[acyl-carrier-protein] transferase (EC 2.3.1.0), encoded by (peg.4759) or (peg.725) or (peg.985).
- CoA + 12-methyl-tetra-decanoyl-ACP ⇌ fa4coa + ACP in the cytosol. 12-methyl-tetra-decanoyl-ACP:[acyl-carrier-protein] transferase (EC 2.3.1.0), encoded by (peg.4759) or (peg.725) or (peg.985).
- Glycerol-3-phosphate + fa4coa → CoA + 1-anteisopentadecanoyl-sn-glycerol 3-phosphate in the cytosol. anteisopentadecanoyl-glycerol-3-phosphate O-acyltransferase (EC 2.3.1.15), encoded by peg.3180 and peg.4761.
- fa4coa + 1-anteisopentadecanoyl-sn-glycerol 3-phosphate → CoA + 1,2-dianteisopentadecanoyl-sn-glycerol 3-phosphate in the cytosol. anteisopentadecanoyl-1-acylglycerol-3-phosphate O-acyltransferase (EC 2.3.1.51), encoded by peg.4891.
- ATP + 1,2-Dianteisopentadecanoyl-sn-glycerol ⇌ ADP + 1,2-dianteisopentadecanoyl-sn-glycerol 3-phosphate in the cytosol. anteisopentadecanoyl-Diacylglycerol kinase (EC 2.7.1.107), encoded by peg.3539.
- CTP + 1,2-dianteisopentadecanoyl-sn-glycerol 3-phosphate ⇌ PPi + CDP-1,2-dianteisopentadecanoylglycerol in the cytosol. anteisopentadecanoyl-phosphatidate cytidylyltransferase (EC 2.7.7.41), encoded by peg.4473.
- L-Serine + CDP-1,2-dianteisopentadecanoylglycerol → CMP + H+ + Dianteisopentadecanoylphosphatidylserine in the cytosol. anteisopentadecanoyl-CDPdiacylglycerol-serine O-phosphatidyltransferase (EC 2.7.8.8), encoded by peg.3550.
- 2 H+ + Dianteisopentadecanoylphosphatidylserine ⇌ CO2 + Dianteisopentadecanoylphosphatidylethanolamine in the cytosol. anteisopentadecanoyl-phosphatidylserine decarboxylase (EC 4.1.1.65), encoded by (peg.2081) or (peg.3549).
- Glycerol-3-phosphate + CDP-1,2-dianteisopentadecanoylglycerol ⇌ CMP + Dianteisopentadecanoylphosphatidylglycerophosphate in the cytosol. anteisopentadecanoyl-CDPdiacylglycerol:sn-glycerol-3-phosphate 3-phosphatidyltransferase (EC 2.7.8.5), encoded by peg.4309.
- H2O + Dianteisopentadecanoylphosphatidylglycerophosphate → Phosphate + H+ + Dianteisopentadecanoylphosphatidylglycerol in the cytosol. anteisopentadecanoyl-Phosphatidylglycerophosphate phosphohydrolase (EC 3.1.3.27), encoded by peg.5444.
- 2-Methylbutyryl-CoA + ACP ⇌ CoA + 2-methylbutyryl-ACP in the cytosol. 2-methylbutanoyl-CoA:[acyl-carrier-protein] transferase (EC 2.3.1.0), encoded by (peg.4759) or (peg.725) or (peg.985).
- H+ + Malonyl-acyl-carrierprotein- + 2-methylbutyryl-ACP → CO2 + ACP + 4-methyl-3-oxo-hexanoyl-ACP in the cytosol. 4-methyl-3-oxo-hexanoyl-ACP:malonyl-[acyl-carrier-protein] C-acyltransferase (decarboxylating) (EC 2.3.1.0), encoded by (peg.4757 and peg.4760) or (peg.4757 and peg.5090 and peg.5092).
- CoA + Myristoyl-ACP ⇌ Myristoyl-CoA + ACP in the cytosol. tetradecanoyl-ACP:[acyl-carrier-protein] transferase (EC 2.3.1.1), encoded by (peg.4759) or (peg.725) or (peg.985).
- CoA + 14-methyl-hexa-decanoyl-ACP ⇌ fa12coa + ACP in the cytosol. 14-methyl-hexa-decanoyl-ACP:[acyl-carrier-protein] transferase (EC 2.3.1.0), encoded by (peg.4759) or (peg.725) or (peg.985).
- CoA + 15-methyl-hexa-decanoyl-ACP ⇌ fa11coa + ACP in the cytosol. 15-methyl-hexa-decanoyl-ACP:[acyl-carrier-protein] transferase (EC 2.3.1.0), encoded by (peg.4759) or (peg.725) or (peg.985).
- fa11coa + 1-isoheptadecanoyl-sn-glycerol 3-phosphate → CoA + 1,2-diisoheptadecanoyl-sn-glycerol 3-phosphate in the cytosol. isoheptadecanoyl-1-acylglycerol-3-phosphate O-acyltransferase (EC 2.3.1.51), encoded by peg.4891.
- ATP + 1,2-Diisoheptadecanoyl-sn-glycerol ⇌ ADP + 1,2-diisoheptadecanoyl-sn-glycerol 3-phosphate in the cytosol. isoheptadecanoyl-Diacylglycerol kinase (EC 2.7.1.107), encoded by peg.3539.
- CTP + 1,2-diisoheptadecanoyl-sn-glycerol 3-phosphate ⇌ PPi + CDP-1,2-diisoheptadecanoylglycerol in the cytosol. isoheptadecanoyl-phosphatidate cytidylyltransferase (EC 2.7.7.41), encoded by peg.4473.
- L-Serine + CDP-1,2-diisoheptadecanoylglycerol → CMP + H+ + Diisoheptadecanoylphosphatidylserine in the cytosol. isoheptadecanoyl-CDPdiacylglycerol-serine O-phosphatidyltransferase (EC 2.7.8.8), encoded by peg.3550.
- 2 H+ + Diisoheptadecanoylphosphatidylserine ⇌ CO2 + Diisoheptadecanoylphosphatidylethanolamine in the cytosol. isoheptadecanoyl-phosphatidylserine decarboxylase (EC 4.1.1.65), encoded by (peg.2081) or (peg.3549).
- Glycerol-3-phosphate + fa11coa → CoA + 1-isoheptadecanoyl-sn-glycerol 3-phosphate in the cytosol. isoheptadecanoyl-glycerol-3-phosphate O-acyltransferase (EC 2.3.1.15), encoded by peg.3180 and peg.4761.
- CoA + Octodecanoyl-ACP ⇌ strcoa + ACP in the cytosol. stearyl-ACP:[acyl-carrier-protein] transferase (EC 2.3.1.3), encoded by (peg.4759) or (peg.725) or (peg.985).
- strcoa + 1-octadecanoyl-sn-glycerol 3-phosphate → CoA + 1,2-dioctadecanoyl-sn-glycerol 3-phosphate in the cytosol. stearoyl-1-acylglycerol-3-phosphate O-acyltransferase (EC 2.3.1.51), encoded by peg.4891.
- CTP + 1,2-dioctadecanoyl-sn-glycerol 3-phosphate ⇌ PPi + CDP-1,2-dioctadecanoylglycerol in the cytosol. CDP-diacylglycerol synthetase (n-C18:0) (EC 2.7.7.41), encoded by peg.4473.
- L-Serine + CDP-1,2-dioctadecanoylglycerol → CMP + H+ + phosphatidylserine dioctadecanoyl in the cytosol. Phosphatidylserine syntase (n-C18:0) (EC 2.7.8.8), encoded by peg.3550.
- 2 H+ + phosphatidylserine dioctadecanoyl ⇌ CO2 + phosphatidylethanolamine dioctadecanoyl in the cytosol. Phosphatidylserine decarboxylase (n-C18:0) (EC 4.1.1.65), encoded by (peg.2081) or (peg.3549).
- ATP + 1,2-Diacyl-sn-glycerol dioctadecanoyl ⇌ ADP + 1,2-dioctadecanoyl-sn-glycerol 3-phosphate in the cytosol. diacylglycerol kinase (n-C18:0) (EC 2.7.1.107), encoded by peg.3539.
- Glycerol-3-phosphate + strcoa → CoA + 1-octadecanoyl-sn-glycerol 3-phosphate in the cytosol. stearoyl-glycerol-3-phosphate O-acyltransferase (EC 2.3.1.15), encoded by peg.3180 and peg.4761.
- H2O + 1-octadecanoyl-sn-glycerol 3-phosphate ⇌ H+ + Glycerol-3-phosphate + ocdca in the cytosol. Lysophospholipase L1 (2-acylglycerophosphotidate, n-C18:0) (periplasm) (EC 3.1.1.5), encoded by (peg.1209) or (peg.4849).
- Glycerol-3-phosphate + CDP-1,2-dihexadecanoylglycerol ⇌ CMP + Phosphatidylglycerophosphate dihexadecanoyl in the cytosol. Phosphatidylglycerol synthase (n-C16:0) (EC 2.7.8.5), encoded by peg.4309.
- H2O + Phosphatidylglycerophosphate dihexadecanoyl → Phosphate + H+ + Phosphatidylglycerol dihexadecanoyl in the cytosol. phosphatidylglycerol phosphate phosphatase (n-C16:0) (EC 3.1.3.27), encoded by peg.5444.
- Glycerol-3-phosphate + Tetradecenoyl-ACP → ACP + 1-tetradec-7-enoyl-sn-glycerol 3-phosphate in the cytosol. glycerol-3-phosphate acyltransferase (C14:1) (EC 2.3.1.15), encoded by peg.3180 and peg.4761.
- Tetradecenoyl-ACP + 1-tetradec-7-enoyl-sn-glycerol 3-phosphate → ACP + 1,2-ditetradec-7-enoyl-sn-glycerol 3-phosphate in the cytosol. 1-tetradec-7-enoyl-sn-glycerol 3-phosphate O-acyltransferase (n-C14:1) (EC 2.3.1.51), encoded by peg.4891.
- ATP + 1,2-Diacyl-sn-glycerol ditetradec-7-enoyl ⇌ ADP + 1,2-ditetradec-7-enoyl-sn-glycerol 3-phosphate in the cytosol. diacylglycerol kinase (n-C14:1) (EC 2.7.1.107), encoded by peg.3539.
- CTP + 1,2-ditetradec-7-enoyl-sn-glycerol 3-phosphate ⇌ PPi + CDP-1,2-ditetradec-7-enoylglycerol in the cytosol. CDP-diacylglycerol synthetase (n-C14:1) (EC 2.7.7.41), encoded by peg.4473.
- L-Serine + CDP-1,2-ditetradec-7-enoylglycerol → CMP + H+ + phosphatidylserine ditetradec-7-enoyl in the cytosol. Phosphatidylserine syntase (n-C14:1) (EC 2.7.8.8), encoded by peg.3550.
- 2 H+ + phosphatidylserine ditetradec-7-enoyl ⇌ CO2 + phosphatidylethanolamine ditetradec-7-enoyl in the cytosol. Phosphatidylserine decarboxylase (n-C14:1) (EC 4.1.1.65), encoded by (peg.2081) or (peg.3549).
- Glycerol-3-phosphate + CDP-1,2-ditetradec-7-enoylglycerol ⇌ CMP + Phosphatidylglycerophosphate ditetradec-7-enoyl in the cytosol. Phosphatidylglycerol synthase (n-C14:1) (EC 2.7.8.5), encoded by peg.4309.
- H2O + Phosphatidylglycerophosphate ditetradec-7-enoyl → Phosphate + H+ + Phosphatidylglycerol ditetradec-7-enoyl in the cytosol. phosphatidylglycerol phosphate phosphatase (n-C14:1) (EC 3.1.3.27), encoded by peg.5444.
- H2O + 1-tetradec-7-enoyl-sn-glycerol 3-phosphate ⇌ H+ + Glycerol-3-phosphate + tetradecenoate in the cytosol. Lysophospholipase L1 (2-acylglycerophosphotidate, n-C14:1) (periplasm) (EC 3.1.1.5), encoded by (peg.1209) or (peg.4849).
- Glycerol-3-phosphate + Dodecanoyl-ACP → ACP + 1-dodecanoyl-sn-glycerol 3-phosphate in the cytosol. glycerol-3-phosphate acyltransferase (C12:0) (EC 2.3.1.15), encoded by peg.3180 and peg.4761.
- Dodecanoyl-ACP + 1-dodecanoyl-sn-glycerol 3-phosphate → ACP + 1,2-didodecanoyl-sn-glycerol 3-phosphate in the cytosol. 1-tetradecanoyl-sn-glycerol 3-phosphate O-acyltransferase (n-C12:0) (EC 2.3.1.51), encoded by peg.4891.
- ATP + 1,2-Diacyl-sn-glycerol didodecanoyl ⇌ ADP + 1,2-didodecanoyl-sn-glycerol 3-phosphate in the cytosol. diacylglycerol kinase (n-C12:0) (EC 2.7.1.107), encoded by peg.3539.
- CTP + 1,2-didodecanoyl-sn-glycerol 3-phosphate ⇌ PPi + CDP-1,2-didodecanoylglycerol in the cytosol. CDP-diacylglycerol synthetase (n-C12:0) (EC 2.7.7.41), encoded by peg.4473.
- L-Serine + CDP-1,2-didodecanoylglycerol → CMP + H+ + phosphatidylserine didodecanoyl in the cytosol. Phosphatidylserine syntase (n-C12:0) (EC 2.7.8.8), encoded by peg.3550.
- 2 H+ + phosphatidylserine didodecanoyl ⇌ CO2 + phosphatidylethanolamine didodecanoyl in the cytosol. Phosphatidylserine decarboxylase (n-C12:0) (EC 4.1.1.65), encoded by (peg.2081) or (peg.3549).
- Glycerol-3-phosphate + CDP-1,2-dihexadec-9-enoylglycerol ⇌ CMP + Phosphatidylglycerophosphate dihexadec-9-enoyl in the cytosol. Phosphatidylglycerol synthase (n-C16:1) (EC 2.7.8.5), encoded by peg.4309.
- H2O + Phosphatidylglycerophosphate dihexadec-9-enoyl → Phosphate + H+ + Phosphatidylglycerol dihexadec-9-enoyl in the cytosol. phosphatidylglycerol phosphate phosphatase (n-C16:1) (EC 3.1.3.27), encoded by peg.5444.
- H2O + 2-tetradec-7-enoyl-sn-glycerol 3-phosphate ⇌ H+ + Glycerol-3-phosphate + tetradecenoate in the cytosol. Lysophospholipase L2 (2-acylglycerophosphotidate, n-C14:1) (EC 3.1.1.5), encoded by (peg.1209) or (peg.4849).
- Glycerol-3-phosphate + Octadecanoyl-ACP → ACP + 1-octadecanoyl-sn-glycerol 3-phosphate in the cytosol. glycerol-3-phosphate acyltransferase (C18:0) (EC 2.3.1.15), encoded by peg.3180 and peg.4761.
- Octadecanoyl-ACP + 1-octadecanoyl-sn-glycerol 3-phosphate → ACP + 1,2-dioctadecanoyl-sn-glycerol 3-phosphate in the cytosol. 1-octadecanoyl-sn-glycerol 3-phosphate O-acyltransferase (n-C18:0) (EC 2.3.1.51), encoded by peg.4891.
- Glycerol-3-phosphate + CDP-1,2-dioctadec-11-enoylglycerol ⇌ CMP + Phosphatidylglycerophosphate dioctadec-11-enoyl in the cytosol. Phosphatidylglycerol synthase (n-C18:1) (EC 2.7.8.5), encoded by peg.4309.
- H2O + Phosphatidylglycerophosphate dioctadec-11-enoyl → Phosphate + H+ + Phosphatidylglycerol dioctadec-11-enoyl in the cytosol. phosphatidylglycerol phosphate phosphatase (n-C18:1) (EC 3.1.3.27), encoded by peg.5444.
- H2O + 2-dodecanoyl-sn-glycerol 3-phosphate ⇌ H+ + Glycerol-3-phosphate + ddca in the cytosol. Lysophospholipase L2 (2-acylglycerophosphotidate, n-C12:0) (EC 3.1.1.5), encoded by (peg.1209) or (peg.4849).
- Glycerol-3-phosphate + Hexadecenoyl-ACP → ACP + 1-hexadec-9-enoyl-sn-glycerol 3-phosphate in the cytosol. glycerol-3-phosphate acyltransferase (C16:1) (EC 2.3.1.15), encoded by peg.3180 and peg.4761.
- Hexadecenoyl-ACP + 1-hexadec-9-enoyl-sn-glycerol 3-phosphate → ACP + 1,2-dihexadec-9-enoyl-sn-glycerol 3-phosphate in the cytosol. 1-hexadec-7-enoyl-sn-glycerol 3-phosphate O-acyltransferase (n-C16:1) (EC 2.3.1.51), encoded by peg.4891.
- ATP + 1,2-Diacyl-sn-glycerol dihexadec-9-enoyl ⇌ ADP + 1,2-dihexadec-9-enoyl-sn-glycerol 3-phosphate in the cytosol. diacylglycerol kinase (n-C16:1) (EC 2.7.1.107), encoded by peg.3539.
- CTP + 1,2-dihexadec-9-enoyl-sn-glycerol 3-phosphate ⇌ PPi + CDP-1,2-dihexadec-9-enoylglycerol in the cytosol. CDP-diacylglycerol synthetase (n-C16:1) (EC 2.7.7.41), encoded by peg.4473.
- L-Serine + CDP-1,2-dihexadec-9-enoylglycerol → CMP + H+ + phosphatidylserine dihexadec-9-enoyl in the cytosol. Phosphatidylserine syntase (n-C16:1) (EC 2.7.8.8), encoded by peg.3550.
- 2 H+ + phosphatidylserine dihexadec-9-enoyl ⇌ CO2 + phosphatidylethanolamine dihexadec-9enoyl in the cytosol. Phosphatidylserine decarboxylase (n-C16:1) (EC 4.1.1.65), encoded by (peg.2081) or (peg.3549).
- H2O + 2-hexadec-9-enoyl-sn-glycerol 3-phosphate ⇌ H+ + Glycerol-3-phosphate + hexadecenoate in the cytosol. Lysophospholipase L2 (2-acylglycerophosphotidate, n-C16:1) (EC 3.1.1.5), encoded by (peg.1209) or (peg.4849).
- H2O + 1-octadec-11-enoyl-sn-glycerol 3-phosphate ⇌ H+ + Glycerol-3-phosphate + octadecenoate in the cytosol. Lysophospholipase L1 (2-acylglycerophosphotidate, n-C18:1) (periplasm) (EC 3.1.1.5), encoded by (peg.1209) or (peg.4849).
- Glycerol-3-phosphate + Octadecenoyl-ACP → ACP + 1-octadec-11-enoyl-sn-glycerol 3-phosphate in the cytosol. glycerol-3-phosphate acyltransferase (C18:1) (EC 2.3.1.15), encoded by peg.3180 and peg.4761.
- Octadecenoyl-ACP + 1-octadec-11-enoyl-sn-glycerol 3-phosphate → ACP + 1,2-dioctadec-11-enoyl-sn-glycerol 3-phosphate in the cytosol. 1-octadec-7-enoyl-sn-glycerol 3-phosphate O-acyltransferase (n-C18:1) (EC 2.3.1.51), encoded by peg.4891.
- CTP + 1,2-dioctadec-11-enoyl-sn-glycerol 3-phosphate ⇌ PPi + CDP-1,2-dioctadec-11-enoylglycerol in the cytosol. CDP-diacylglycerol synthetase (n-C18:1) (EC 2.7.7.41), encoded by peg.4473.
- L-Serine + CDP-1,2-dioctadec-11-enoylglycerol → CMP + H+ + phosphatidylserine dioctadec-11-enoyl in the cytosol. Phosphatidylserine syntase (n-C18:1) (EC 2.7.8.8), encoded by peg.3550.
- 2 H+ + phosphatidylserine dioctadec-11-enoyl ⇌ CO2 + phosphatidylethanolamine dioctadec-11-enoyl in the cytosol. Phosphatidylserine decarboxylase (n-C18:1) (EC 4.1.1.65), encoded by (peg.2081) or (peg.3549).
- ATP + 1,2-Diacyl-sn-glycerol dioctadec-11-enoyl ⇌ ADP + 1,2-dioctadec-11-enoyl-sn-glycerol 3-phosphate in the cytosol. diacylglycerol kinase (n-C18:1) (EC 2.7.1.107), encoded by peg.3539.
- H2O + 1-Acyl-sn-glycero-3-phosphoglycerol octadec-11-enoyl ⇌ H+ + Glycerophosphoglycerol + octadecenoate in the cytosol. Lysophospholipase L1 (2-acylglycerophosphoglycerol, n-C18:1) (periplasm) (EC 3.1.1.5), encoded by (peg.1209) or (peg.4849).
- H2O + 1-Acyl-sn-glycero-3-phosphoglycerol hexadec-9-enoyl ⇌ H+ + Glycerophosphoglycerol + hexadecenoate in the cytosol. Lysophospholipase L1 (2-acylglycerophosphoglycerol, n-C16:1) (periplasm) (EC 3.1.1.5), encoded by (peg.1209) or (peg.4849).
- H2O + 2-Acyl-sn-glycero-3-phosphoglycerol dodecanoyl ⇌ H+ + ddca + Glycerophosphoglycerol in the cytosol. Lysophospholipase L2 (2-acylglycerophosphoglycerol, n-C12:0) (EC 3.1.1.5), encoded by (peg.1209) or (peg.4849).
- H2O + 2-Acyl-sn-glycero-3-phosphoethanolamine dodecanoyl ⇌ H+ + Glycerophosphoethanolamine + ddca in the cytosol. Lysophospholipase L2 (2-acylglycerophosphoethanolamine, n-C12:0) (EC 3.1.1.5), encoded by (peg.1209) or (peg.4849).
- H2O + 2-Acyl-sn-glycero-3-phosphoethanolamine (n-C16:0) ⇌ H+ + Palmitate + Glycerophosphoethanolamine in the cytosol. Lysophospholipase L2 (2-acylglycerophosphoethanolamine, n-C16:0) (EC 3.1.1.5), encoded by (peg.1209) or (peg.4849).
- H2O + 2-Acyl-sn-glycero-3-phosphoglycerol hexadecanoyl ⇌ H+ + Palmitate + Glycerophosphoglycerol in the cytosol. Lysophospholipase L2 (2-acylglycerophosphoglycerol, n-C16:0) (EC 3.1.1.5), encoded by (peg.1209) or (peg.4849).
- H2O + 2-Acyl-sn-glycero-3-phosphoglycerol hexadec-9-enoyl ⇌ H+ + Glycerophosphoglycerol + hexadecenoate in the cytosol. Lysophospholipase L2 (2-acylglycerophosphoglycerol, n-C16:1) (EC 3.1.1.5), encoded by (peg.1209) or (peg.4849).
- H2O + 2-Acyl-sn-glycero-3-phosphoglycerol tetradec-7-enoyl ⇌ H+ + Glycerophosphoglycerol + tetradecenoate in the cytosol. Lysophospholipase L2 (2-acylglycerophosphoglycerol, n-C14:1) (EC 3.1.1.5), encoded by (peg.1209) or (peg.4849).
- H2O + 1-Acyl-sn-glycero-3-phosphoglycerol tetradec-7-enoyl ⇌ H+ + Glycerophosphoglycerol + tetradecenoate in the cytosol. Lysophospholipase L1 (2-acylglycerophosphoglycerol, n-C14:1) (periplasm) (EC 3.1.1.5), encoded by (peg.1209) or (peg.4849).
- H2O + 1-Acyl-sn-glycero-3-phosphoglycerol tetradecanoyl ⇌ H+ + Glycerophosphoglycerol + Myristic acid in the cytosol. Lysophospholipase L1 (2-acylglycerophosphoglycerol, n-C14:0) (periplasm) (EC 3.1.1.5), encoded by (peg.1209) or (peg.4849).
- H2O + 1-Acyl-sn-glycero-3-phosphoglycerol octadecanoyl ⇌ H+ + ocdca + Glycerophosphoglycerol in the cytosol. Lysophospholipase L1 (2-acylglycerophosphoglycerol, n-C18:0) (periplasm) (EC 3.1.1.5), encoded by (peg.1209) or (peg.4849).
- ATP + CoA + H+ + ocdca → PPi + AMP + strcoa in the cytosol. fatty-acid--CoA ligase (octadecanoate) (EC 6.2.1.3), encoded by (peg.1256) or (peg.1549) or (peg.2163) or (peg.2169) or (peg.2547) or (peg.2569) or (peg.3178) or (peg.4020) or (peg.4766) or (peg.5260) or (peg.5297) or (peg.5652) or (peg.724) or (peg.727).
- H2O + 2-Acyl-sn-glycero-3-phosphoethanolamine (n-C18:0) ⇌ H+ + Glycerophosphoethanolamine + ocdca in the cytosol. Lysophospholipase L2 (2-acylglycerophosphoethanolamine, n-C18:0) (EC 3.1.1.5), encoded by (peg.1209) or (peg.4849).
- H2O + 1-Acyl-sn-glycero-3-phosphoethanolamine tetradecanoyl ⇌ H+ + Glycerophosphoethanolamine + Myristic acid in the cytosol. Lysophospholipase L1 (2-acylglycerophosphoethanolamine, n-C14:0) (periplasm) (EC 3.1.1.5), encoded by (peg.1209) or (peg.4849).
- H2O + 2-Acyl-sn-glycero-3-phosphoethanolamine tetradecanoyl ⇌ H+ + Glycerophosphoethanolamine + Myristic acid in the cytosol. Lysophospholipase L2 (2-acylglycerophosphoethanolamine, n-C14:0) (EC 3.1.1.5), encoded by (peg.1209) or (peg.4849).
- ATP + CoA + H+ + Myristic acid → PPi + AMP + Myristoyl-CoA in the cytosol. fatty-acid--CoA ligase (tetradecanoate) (EC 6.2.1.3), encoded by (peg.1256) or (peg.1549) or (peg.2163) or (peg.2169) or (peg.2547) or (peg.2569) or (peg.3178) or (peg.4020) or (peg.4766) or (peg.5260) or (peg.5297) or (peg.5652) or (peg.724) or (peg.727).
- H2O + 2-Acyl-sn-glycero-3-phosphoglycerol tetradecanoyl ⇌ H+ + Glycerophosphoglycerol + Myristic acid in the cytosol. Lysophospholipase L2 (2-acylglycerophosphoglycerol, n-C14:0) (EC 3.1.1.5), encoded by (peg.1209) or (peg.4849).
- H2O + 2-Acyl-sn-glycero-3-phosphoglycerol octadecanoyl ⇌ H+ + ocdca + Glycerophosphoglycerol in the cytosol. Lysophospholipase L2 (2-acylglycerophosphoglycerol, n-C18:0) (EC 3.1.1.5), encoded by (peg.1209) or (peg.4849).
- ATP + CoA + H+ + hexadecenoate → PPi + AMP + Hexadecenoyl-CoA in the cytosol. fatty-acid--CoA ligase (hexadecenoate), peroxisomal (EC 6.2.1.3), encoded by (peg.1256) or (peg.1549) or (peg.2163) or (peg.2169) or (peg.2547) or (peg.2569) or (peg.3178) or (peg.4020) or (peg.4766) or (peg.5260) or (peg.5297) or (peg.5652) or (peg.724) or (peg.727).
- ATP + CoA + H+ + octadecenoate → PPi + AMP + Octadecenoyl-CoA in the cytosol. fatty-acid--CoA ligase (octadecenoate) (EC 6.2.1.3), encoded by (peg.1256) or (peg.1549) or (peg.2163) or (peg.2169) or (peg.2547) or (peg.2569) or (peg.3178) or (peg.4020) or (peg.4766) or (peg.5260) or (peg.5297) or (peg.5652) or (peg.724) or (peg.727).
- NADPH + H+ + 4-methyl-3-oxo-hexanoyl-ACP ⇌ NADP + 4-methyl-3-hydroxy-hexanoyl-ACP in the cytosol. 4-methyl-3-oxo-hexanoyl-ACP:NADP+ oxidoreductase (EC 1.1.1.0), encoded by (peg.3202) or (peg.4764).
- 4-methyl-3-hydroxy-hexanoyl-ACP ⇌ H2O + 4-methyl-trans-hex-2-enoyl-ACP in the cytosol. 4-methyl-3-hydroxy-hexanoyl-ACP hydro-lyase (EC 4.2.1.0), encoded by peg.4467.
- NADH + H+ + 4-methyl-trans-hex-2-enoyl-ACP → NAD + 4-methyl-hexanoyl-ACP in the cytosol. 4-methyl-trans-hex-2-enoyl-ACP:NAD+ oxidoreductase (A-specific) (EC 1.3.1.0), encoded by peg.4442.
- H+ + Malonyl-acyl-carrierprotein- + 4-methyl-hexanoyl-ACP → CO2 + ACP + 6-methyl-3-oxo-octanoyl-ACP in the cytosol. 4-methyl-hexanoyl-ACP:malonyl-[acyl-carrier-protein] C-acyltransferase (decarboxylating) (EC 2.3.1.0), encoded by (peg.4757 and peg.4760) or (peg.4757 and peg.5090 and peg.5092).
- NADPH + H+ + 6-methyl-3-oxo-octanoyl-ACP ⇌ NADP + 6-methyl-3-hydroxy-octanoyl-ACP in the cytosol. 6-methyl-3-oxo-octanoyl-ACP:NADP+ oxidoreductase (EC 1.1.1.0), encoded by (peg.3202) or (peg.4764).
- 6-methyl-3-hydroxy-octanoyl-ACP ⇌ H2O + 6-methyl-trans-oct-2-enoyl-ACP in the cytosol. 6-methyl-3-hydroxy-octanoyl-ACP hydro-lyase (EC 4.2.1.0), encoded by peg.4467.
- NADH + H+ + 6-methyl-trans-oct-2-enoyl-ACP → NAD + 6-methyl-octanoyl-ACP in the cytosol. 6-methyl-trans-oct-2-enoyl-ACP:NAD+ oxidoreductase (A-specific) (EC 1.3.1.0), encoded by peg.4442.
- H+ + Malonyl-acyl-carrierprotein- + 6-methyl-octanoyl-ACP → CO2 + ACP + 8-methyl-3-oxo-decanoyl-ACP in the cytosol. 6-methyl-octanoyl-ACP:malonyl-[acyl-carrier-protein] C-acyltransferase (decarboxylating) (EC 2.3.1.0), encoded by (peg.4757 and peg.4760) or (peg.4757 and peg.5090 and peg.5092).
- NADPH + H+ + 8-methyl-3-oxo-decanoyl-ACP ⇌ NADP + 8-methyl-3-hydroxy-decanoyl-ACP in the cytosol. 8-methyl-3-oxo-decanoyl-ACP:NADP+ oxidoreductase (EC 1.1.1.0), encoded by (peg.3202) or (peg.4764).
- 8-methyl-3-hydroxy-decanoyl-ACP ⇌ H2O + 8-methyl-trans-dec-2-enoyl-ACP in the cytosol. 8-methyl-3-hydroxy-decanoyl-ACP hydro-lyase (EC 4.2.1.0), encoded by peg.4467.
- NADH + H+ + 8-methyl-trans-dec-2-enoyl-ACP → NAD + 8-methyl-decanoyl-ACP in the cytosol. 8-methyl-trans-dec-2-enoyl-ACP:NAD+ oxidoreductase (A-specific) (EC 1.3.1.0), encoded by peg.4442.
- H+ + Malonyl-acyl-carrierprotein- + 8-methyl-decanoyl-ACP → CO2 + ACP + 10-methyl-3-oxo-dodecanoyl-ACP in the cytosol. 8-methyl-decanoyl-ACP:malonyl-[acyl-carrier-protein] C-acyltransferase (decarboxylating) (EC 2.3.1.0), encoded by (peg.4757 and peg.4760) or (peg.4757 and peg.5090 and peg.5092).
- NADPH + H+ + 10-methyl-3-oxo-dodecanoyl-ACP ⇌ NADP + 10-methyl-3-hydroxy-dodecanoyl-ACP in the cytosol. 10-methyl-3-oxo-dodecanoyl-ACP:NADP+ oxidoreductase (EC 1.1.1.0), encoded by (peg.3202) or (peg.4764).
- 10-methyl-3-hydroxy-dodecanoyl-ACP ⇌ H2O + 10-methyl-trans-dodec-2-enoyl-ACP in the cytosol. 10-methyl-3-hydroxy-dodecanoyl-ACP hydro-lyase (EC 4.2.1.0), encoded by peg.4467.
- NADH + H+ + 10-methyl-trans-dodec-2-enoyl-ACP → NAD + 10-methyl-dodecanoyl-ACP in the cytosol. 10-methyl-trans-dodec-2-enoyl-ACP:NAD+ oxidoreductase (A-specific) (EC 1.3.1.0), encoded by peg.4442.
- H+ + Malonyl-acyl-carrierprotein- + 10-methyl-dodecanoyl-ACP → CO2 + ACP + 12-methyl-3-oxo-tetra-decanoyl-ACP in the cytosol. 10-methyl-dodecanoyl-ACP:malonyl-[acyl-carrier-protein] C-acyltransferase (decarboxylating) (EC 2.3.1.0), encoded by (peg.4757 and peg.4760) or (peg.4757 and peg.5090 and peg.5092).
- NADPH + H+ + 12-methyl-3-oxo-tetra-decanoyl-ACP ⇌ NADP + 12-methyl-3-hydroxy-tetra-decanoyl-ACP in the cytosol. 12-methyl-3-oxo-tetra-decanoyl-ACP:NADP+ oxidoreductase (EC 1.1.1.0), encoded by (peg.3202) or (peg.4764).
- 12-methyl-3-hydroxy-tetra-decanoyl-ACP ⇌ H2O + 12-methyl-trans-tetra-dec-2-enoyl-ACP in the cytosol. 12-methyl-3-hydroxy-tetra-decanoyl-ACP hydro-lyase (EC 4.2.1.0), encoded by peg.4467.
- NADH + H+ + 12-methyl-trans-tetra-dec-2-enoyl-ACP → NAD + 12-methyl-tetra-decanoyl-ACP in the cytosol. 12-methyl-trans-tetra-dec-2-enoyl-ACP:NAD+ oxidoreductase (A-specific) (EC 1.3.1.0), encoded by peg.4442.
- H+ + Malonyl-acyl-carrierprotein- + 12-methyl-tetra-decanoyl-ACP → CO2 + ACP + 14-methyl-3-oxo-hexa-decanoyl-ACP in the cytosol. 12-methyl-tetra-decanoyl-ACP:malonyl-[acyl-carrier-protein] C-acyltransferase (decarboxylating) (EC 2.3.1.0), encoded by (peg.4757 and peg.4760) or (peg.4757 and peg.5090 and peg.5092).
- NADPH + H+ + 14-methyl-3-oxo-hexa-decanoyl-ACP ⇌ NADP + 14-methyl-3-hydroxy-hexa-decanoyl-ACP in the cytosol. 14-methyl-3-oxo-hexa-decanoyl-ACP:NADP+ oxidoreductase (EC 1.1.1.0), encoded by (peg.3202) or (peg.4764).
- 14-methyl-3-hydroxy-hexa-decanoyl-ACP ⇌ H2O + 14-methyl-trans-hexa-dec-2-enoyl-ACP in the cytosol. 14-methyl-3-hydroxy-hexa-decanoyl-ACP hydro-lyase (EC 4.2.1.0), encoded by peg.4467.
- NADH + H+ + 14-methyl-trans-hexa-dec-2-enoyl-ACP → NAD + 14-methyl-hexa-decanoyl-ACP in the cytosol. 14-methyl-trans-hexa-dec-2-enoyl-ACP:NAD+ oxidoreductase (A-specific) (EC 1.3.1.0), encoded by peg.4442.
- Palmitoyl-CoA + 1-hexadecanoyl-sn-glycerol 3-phosphate → CoA + 1,2-dihexadecanoyl-sn-glycerol 3-phosphate in the cytosol. palmitoyl-1-acylglycerol-3-phosphate O-acyltransferase (EC 2.3.1.51), encoded by peg.4891.
- ATP + 1,2-Diacyl-sn-glycerol dihexadecanoyl ⇌ ADP + 1,2-dihexadecanoyl-sn-glycerol 3-phosphate in the cytosol. diacylglycerol kinase (n-C16:0) (EC 2.7.1.107), encoded by peg.3539.
- CTP + 1,2-dihexadecanoyl-sn-glycerol 3-phosphate ⇌ PPi + CDP-1,2-dihexadecanoylglycerol in the cytosol. CDP-diacylglycerol synthetase (n-C16:0) (EC 2.7.7.41), encoded by peg.4473.
- L-Serine + CDP-1,2-dihexadecanoylglycerol → CMP + H+ + phosphatidylserine dihexadecanoyl in the cytosol. Phosphatidylserine syntase (n-C16:0) (EC 2.7.8.8), encoded by peg.3550.
- 2 H+ + phosphatidylserine dihexadecanoyl ⇌ CO2 + phosphatidylethanolamine dihexadecanoyl in the cytosol. Phosphatidylserine decarboxylase (n-C16:0) (EC 4.1.1.65), encoded by (peg.2081) or (peg.3549).
- Palmitoyl-ACP + 1-hexadecanoyl-sn-glycerol 3-phosphate → ACP + 1,2-dihexadecanoyl-sn-glycerol 3-phosphate in the cytosol. 1-hexadecanoyl-sn-glycerol 3-phosphate O-acyltransferase (n-C16:0) (EC 2.3.1.51), encoded by peg.4891.
- Myristoyl-ACP + 1-tetradecanoyl-sn-glycerol 3-phosphate → ACP + 1,2-ditetradecanoyl-sn-glycerol 3-phosphate in the cytosol. 1-tetradecanoyl-sn-glycerol 3-phosphate O-acyltransferase (n-C14:0) (EC 2.3.1.51), encoded by peg.4891.
- NADPH + H+ + 5-methyl-3-oxo-hexanoyl-ACP ⇌ NADP + 5-methyl-3-hydroxy-hexanoyl-ACP in the cytosol. 5-methyl-3-oxo-hexanoyl-ACP:NADP+ oxidoreductase (EC 1.1.1.0), encoded by (peg.3202) or (peg.4764).